Path2Models BMID000000140339: Thiamine metabolism
Organism: Methanohalophilus mahii (strain ATCC 35705 / DSM 5219 / SLP)
9 reactions and 12 genes.
The model assigns no subsystems; reactions are grouped by the KEGG pathway of their KEGG reaction, so a group may be only a fragment of its pathway. Arrows are two-way because the pipeline did not curate directions.

1. L-cysteine:[ThiI] sulfurtransferase (MNXR48815_i), EC 2.8.1.7
   L-cysteine zwitterion + [Enzyme]-cysteine <-> L-alanine zwitterion + [Enzyme]-S-sulfanylcysteine  (intracellular)
   Genes: nifS [Mmah_0382] or MMAH_RS08715 [Mmah_1748]
   KEGG R07460

2. R07461 (MNXR17315_i)
   [Enzyme]-S-sulfanylcysteine + C15813 <-> C15814  (intracellular)
   Genes: thiI [Mmah_1624]
   KEGG R07461

3. ATP:4-methyl-5-(2-hydroxyethyl)-thiazole 2-phosphotransferase (MNXR2946_i), EC 2.7.1.50
   H(+) + ADP + 4-methyl-5-(2-phosphonatooxyethyl)thiazole(2-) <-> ATP + 5-(2-hydroxyethyl)-4-methylthiazole  (intracellular)
   Genes: thiM [Mmah_0936] or MetaCyc_GHP5_971_MONOMER
   KEGG R04448

4. ATP:4-amino-2-methyl-5-phosphomethylpyrimidine phosphotransferase (MNXR55840_i), EC 2.7.4.7
   2-Methyl-4-amino-5-hydroxymethylpyrimidine diphosphate + ADP <-> ATP + 4-amino-2-methyl-5-phosphonatomethylpyrimidine(2-)  (intracellular)
   Genes: thiD [Mmah_0363] or MetaCyc_GHP5_366_MONOMER
   KEGG R04509

5. ATP:4-amino-5-hydroxymethyl-2-methylpyrimidine 5-phosphotransferase (MNXR2985_i), EC 2.7.1.49
   H(+) + ADP + 4-amino-2-methyl-5-phosphonatomethylpyrimidine(2-) <-> ATP + 4-amino-5-hydroxymethyl-2-methylpyrimidine  (intracellular)
   Genes: thiD [Mmah_0363] or MetaCyc_GHP5_366_MONOMER
   KEGG R03471

6. R03472 (MNXR15334_i)
   4-amino-5-hydroxymethyl-2-methylpyrimidine <-> 5-amino-1-(5-phosphonato-D-ribosyl)imidazol-3-ium  (intracellular)
   Genes: thiC [Mmah_0830] or thiC [Mmah_1815] or thiC [Mmah_1909]
   KEGG R03472

7. 2-methyl-4-amino-5-hydroxymethylpyrimidine-diphosphate:4-methyl-5-(2-phosphoethyl)-thiazole 2-methyl-4-aminopyridine-5-methenyltransferase (MNXR55960_i), EC 2.5.1.3
   H(+) + 2-Methyl-4-amino-5-hydroxymethylpyrimidine diphosphate + 4-methyl-5-(2-phosphonatooxyethyl)thiazole(2-) <-> diphosphate(3-) + thiamine(1+) monophosphate(2-)  (intracellular)
   Genes: thiE [Mmah_0937] or MetaCyc_GHP5_972_MONOMER
   KEGG R03223

8. ATP:thiamin-phosphate phosphotransferase (MNXR55959_i), EC 2.7.4.16
   ATP + thiamine(1+) monophosphate(2-) <-> ADP + Thiamine diphosphate  (intracellular)
   Genes: thiL [Mmah_0321] or MetaCyc_GHP5_323_MONOMER
   KEGG R00617

9. Thiamin diphosphate phosphohydrolase (MNXR55934_i), EC 3.6.1.15
   H2O + Thiamine diphosphate <-> H(+) + thiamine(1+) monophosphate(2-) + phosphate  (intracellular)
   Genes: thiL [Mmah_0321]
   KEGG R00615

Genes: thiL, MetaCyc_GHP5_323_MONOMER, thiI, nifS, MMAH_RS08715, thiC, thiM, MetaCyc_GHP5_971_MONOMER, thiD, MetaCyc_GHP5_366_MONOMER, thiE, MetaCyc_GHP5_972_MONOMER